Tropane, piperidine and pyridine alkaloid biosynthesis in Leuconostoc mesenteroides subsp. mesenteroides J18
Subsystem of Path2Models BMID000000141927, a genome-scale metabolic model of Leuconostoc mesenteroides subsp. mesenteroides J18. It holds 2 reactions and 1 gene.
The model assigns no subsystems; reactions are grouped by the KEGG pathway of their KEGG reaction, so a group may be only a fragment of its pathway. Arrows are two-way because the pipeline did not curate directions.

1. L-Phenylalanine:2-oxoglutarate aminotransferase (MNXR32168_i), EC 2.6.1.1, 2.6.1.24, 2.6.1.42, 2.6.1.5, 2.6.1.57, 2.6.1.58, 2.6.1.60, 2.6.1.7, 2.6.1.9
   2-oxoglutarate + L-phenylalanine ⇌ keto-phenylpyruvate + L-glutamate  (intracellular)
   Genes: MI1_06930

2. L-phenylalanine:pyruvate aminotransferase (MNXR8072_i), EC 2.6.1.58
   pyruvate + L-phenylalanine ⇌ keto-phenylpyruvate + L-alanine zwitterion  (intracellular)
   Genes: MI1_06930